blankName (saracardoso/Metabolic_Models): Beta oxidation of unsaturated fatty acids (n-7) (peroxisomal)
Organism: Homo sapiens
8 reactions and 9 genes.

1. MAR03356, EC 1.3.3.6
   (13Z)-eicosenoyl-CoA + O2 → H2O2 + trans,cis-2,13-eicosadienoyl-CoA  (peroxisome)
   Genes: ACOX3 or ACOX1 Closed in the default model.

2. MAR03357, EC 4.2.1.17
   H2O + trans,cis-2,13-eicosadienoyl-CoA → 3(S)-hydroxy-13-cis-eicosenoyl-CoA  (peroxisome)
   Genes: HADHA and EHHADH and ECI1 and ECI2 Closed in the default model.

3. MAR03358, EC 1.1.1.35, 1.1.1.211
   3(S)-hydroxy-13-cis-eicosenoyl-CoA + NAD+ → 3-oxo-13-cis-eicosenoyl-CoA + H+ + NADH  (peroxisome)
   Genes: ACAA1 and EHHADH and HSD17B4 Closed in the default model.

4. MAR03359, EC 2.3.1.16
   3-oxo-13-cis-eicosenoyl-CoA + CoA → acetyl-CoA + cis-vaccenoyl-CoA  (peroxisome)
   Genes: ACAA1 and MYO5B Closed in the default model.

5. MAR03360, EC 1.3.3.6
   cis-vaccenoyl-CoA + O2 → H2O2 + trans,cis-octadeca-2,11-dienoyl-CoA  (peroxisome)
   Genes: ACOX3 or ACOX1 Closed in the default model.

6. MAR03361, EC 4.2.1.17
   H2O + trans,cis-octadeca-2,11-dienoyl-CoA → (S)-3-hydroxy-11-cis-octadecenoyl-CoA  (peroxisome)
   Genes: HADHA and EHHADH and ECI1 and ECI2 Closed in the default model.

7. MAR03362, EC 1.1.1.35, 1.1.1.211
   (S)-3-hydroxy-11-cis-octadecenoyl-CoA + NAD+ → 3-oxo-11-cis-octadecenoyl-CoA + H+ + NADH  (peroxisome)
   Genes: ACAA1 and EHHADH and HSD17B4 Closed in the default model.

8. MAR03363, EC 2.3.1.16
   3-oxo-11-cis-octadecenoyl-CoA + CoA → acetyl-CoA + palmitoleoyl-CoA  (peroxisome)
   Genes: ACAA1 and MYO5B Closed in the default model.

Genes: ACOX3, ACOX1, HADHA, EHHADH, ECI1, ECI2, ACAA1, HSD17B4, MYO5B